No description (dengxiao01/model_contorl): Glycolysis / Gluconeogenesis
Organism: Thermotoga maritima MSB8
10 reactions and 9 genes.
The model file names no subsystems; reactions are grouped by the subsystem or pathway that their identifiers have in BiGG, VMH, KEGG or MetaCyc, so a group may be only a fragment of its pathway.

1. mnxr107297, EC 2.7.1.90
   beta-D-fructose 1,6-bisphosphate + H(+) + phosphate <-> beta-D-fructose 6-phosphate + diphosphate  (generic compartment 1)
   Genes: pfp;TM_0289;THEMA_03280;Tmari_0287

2. mnxr145952, EC 2.7.1.11
   beta-D-fructose 1,6-bisphosphate + H(+) + ADP <-> beta-D-fructose 6-phosphate + ATP  (generic compartment 1)
   Genes: pfkA;TM_0209

3. mnxr147046, EC 3.1.3.11
   beta-D-fructose 1,6-bisphosphate + H2O <-> beta-D-fructose 6-phosphate + phosphate  (generic compartment 1)
   Genes: suhB;TM_1415

4. mnxr191159, EC 2.7.2.10, 2.7.2.3
   (2R)-3-phospho-glyceroyl phosphate + ADP <-> ATP + (2R)-3-phosphoglycerate  (generic compartment 1)
   Genes: pgk/tpi;TM_0689

5. mnxr191943, EC 1.2.1.12, 1.2.1.13, 1.2.1.59
   NADH + (2R)-3-phospho-glyceroyl phosphate + H(+) <-> D-glyceraldehyde 3-phosphate + NAD(+) + phosphate  (generic compartment 1)
   Genes: gap;TM_0688

6. mnxr146574, EC 5.3.1.1
   D-glyceraldehyde 3-phosphate <-> dihydroxyacetone phosphate  (generic compartment 1)
   Genes: pgk/tpi;TM_0689

7. mnxr101040, EC 1.1.1.27, 1.1.1.28
   NADH + H(+) + pyruvate <-> (S)-lactate + NAD(+)  (generic compartment 1)
   Genes: ldh;TM_1867

8. mnxr191953, EC 2.7.1.1, 2.7.1.2, 2.7.1.4, 2.7.1.55, 2.7.1.59, 2.7.1.60
   D-glucose 6-phosphate + H(+) + ADP <-> D-glucose + ATP  (generic compartment 1)
   Genes: glk;TM_1469

9. mnxr97932, EC 4.2.1.11
   (2R)-2-phosphoglycerate <-> phosphoenolpyruvate + H2O  (generic compartment 1)
   Genes: eno;TM_0877

10. mnxr103371, EC 2.7.1.40
   H(+) + ADP + phosphoenolpyruvate <-> pyruvate + ATP  (generic compartment 1)
   Genes: pyk;TM_0208